Pathway: Terpenoid backbone biosynthesis - Bacillus thuringiensis YBT-1518
KEGG pathway bthu00900
Organism: Bacillus thuringiensis YBT-1518 (Prokaryotes > Bacteria > Bacilli > Bacillus)
Genes are placed on KEGG's reference pathway by orthology. The organism may not use every step.
Class: Metabolism > Metabolism of terpenoids and polyketides

Terpenoids, also known as isoprenoids, are a large class of natural products consisting of isoprene (C5) units. There are two biosynthetic pathways, the mevalonate pathway and the non-mevalonate pathway or the MEP/DOXP pathway, for the terpenoid building blocks: isopentenyl diphosphate (IPP) and dimethylallyl diphosphate (DMAPP). The action of prenyltransferases then generates higher-order building blocks: geranyl diphosphate (GPP), farsenyl diphosphate (FPP), and geranylgeranyl diphosphate (GGPP), which are the precursors of monoterpenoids (C10), sesquiterpenoids (C15), and diterpenoids (C20), respectively. Condensation of these building blocks gives rise to the precursors of sterols (C30) and carotenoids (C40). The MEP/DOXP pathway is absent in higher animals and fungi, but in green plants the MEP/DOXP and mevalonate pathways co-exist in separate cellular compartments. The MEP/DOXP pathway, operating in the plastids, is responsible for the formation of essential oil monoterpenes and linalyl acetate, some sesquiterpenes, diterpenes, and carotenoids and phytol. The mevalonate pathway, operating in the cytosol, gives rise to triterpenes, sterols, and most sesquiterpenes.

## C5 isoprenoid biosynthesis, non-mevalonate pathway (module M00096, complete in this genome)
1) D-Glyceraldehyde 3-phosphate + Pyruvate <=> 1-Deoxy-D-xylulose 5-phosphate. Pyruvate + D-Glyceraldehyde 3-phosphate <=> 1-Deoxy-D-xylulose 5-phosphate + CO2 (R05636, EC 2.2.1.7). Catalysed by 1-deoxy-D-xylulose-5-phosphate synthase: YBT1518_23080.
2) 1-Deoxy-D-xylulose 5-phosphate => 2-C-Methyl-D-erythritol 4-phosphate. 2-C-Methyl-D-erythritol 4-phosphate + NADP+ <=> 1-Deoxy-D-xylulose 5-phosphate + NADPH + H+ (R05688, EC 1.1.1.267). Catalysed by 1-deoxy-D-xylulose-5-phosphate reductoisomerase: YBT1518_20955, YBT1518_18145.
3) 2-C-Methyl-D-erythritol 4-phosphate => 4-(Cytidine 5'-diphospho)-2-C-methyl-D-erythritol. 2-C-Methyl-D-erythritol 4-phosphate + CTP <=> 4-(Cytidine 5'-diphospho)-2-C-methyl-D-erythritol + Diphosphate (R05633, EC 2.7.7.60). Catalysed by 2-C-methyl-D-erythritol 4-phosphate cytidylyltransferase: ispD (YBT1518_00410).
4) 4-(Cytidine 5'-diphospho)-2-C-methyl-D-erythritol => 2-Phospho-4-(cytidine 5'-diphospho)-2-C-methyl-D-erythritol. 4-(Cytidine 5'-diphospho)-2-C-methyl-D-erythritol + ATP <=> 2-Phospho-4-(cytidine 5'-diphospho)-2-C-methyl-D-erythritol + ADP (R05634, EC 2.7.1.148). Catalysed by 4-diphosphocytidyl-2-C-methyl-D-erythritol kinase: ipk (YBT1518_00200).
5) 2-Phospho-4-(cytidine 5'-diphospho)-2-C-methyl-D-erythritol => 2-C-Methyl-D-erythritol 2,4-cyclodiphosphate. 2-Phospho-4-(cytidine 5'-diphospho)-2-C-methyl-D-erythritol <=> 2-C-Methyl-D-erythritol 2,4-cyclodiphosphate + CMP (R05637, EC 4.6.1.12). Catalysed by 2-C-methyl-D-erythritol 2,4-cyclodiphosphate synthase: ispF (YBT1518_00415).
6) 2-C-Methyl-D-erythritol 2,4-cyclodiphosphate => 1-Hydroxy-2-methyl-2-butenyl 4-diphosphate. 2-C-Methyl-D-erythritol 2,4-cyclodiphosphate + 2 Reduced ferredoxin <=> 1-Hydroxy-2-methyl-2-butenyl 4-diphosphate + H2O + 2 Oxidized ferredoxin (R08689, EC 1.17.7.1). Catalysed by (E)-4-hydroxy-3-methylbut-2-enyl-diphosphate synthase: ispG (YBT1518_23835). Alternatively: 1-Hydroxy-2-methyl-2-butenyl 4-diphosphate + H2O + Oxidized flavodoxin <=> 2-C-Methyl-D-erythritol 2,4-cyclodiphosphate + Reduced flavodoxin (R10859, EC 1.17.7.3). Catalysed by (E)-4-hydroxy-3-methylbut-2-enyl-diphosphate synthase: ispG.
7) 1-Hydroxy-2-methyl-2-butenyl 4-diphosphate => Isopentenyl diphosphate. 1-Hydroxy-2-methyl-2-butenyl 4-diphosphate + 2 Reduced ferredoxin + 2 H+ <=> Isopentenyl diphosphate + 2 Oxidized ferredoxin + H2O (R05884, EC 1.17.7.4). Catalysed by 4-hydroxy-3-methylbut-2-en-1-yl diphosphate reductase: ispH (YBT1518_23880).
8) Isopentenyl diphosphate <=> Dimethylallyl diphosphate (R01123, EC 5.3.3.2). Catalysed by isopentenyl-diphosphate Delta-isomerase: YBT1518_08520.

## C10-C20 isoprenoid biosynthesis, bacteria (module M00364, complete in this genome)
1) Dimethylallyl diphosphate + Isopentenyl diphosphate => Geranyl diphosphate. Dimethylallyl diphosphate + Isopentenyl diphosphate <=> Diphosphate + Geranyl diphosphate (R01658, EC 2.5.1.1). Catalysed by geranylgeranyl diphosphate synthase, type II: YBT1518_23085.
2) Geranyl diphosphate + Isopentenyl diphosphate => trans,trans-Farnesyl diphosphate. Geranyl diphosphate + Isopentenyl diphosphate <=> Diphosphate + trans,trans-Farnesyl diphosphate (R02003, EC 2.5.1.10). Catalysed by geranylgeranyl diphosphate synthase, type II: YBT1518_23085.
3) trans,trans-Farnesyl diphosphate + Isopentenyl diphosphate => Geranylgeranyl diphosphate. trans,trans-Farnesyl diphosphate + Isopentenyl diphosphate <=> Diphosphate + Geranylgeranyl diphosphate (R02061, EC 2.5.1.29). Catalysed by geranylgeranyl diphosphate synthase, type II: YBT1518_23085.

## Further reactions
  Acetyl-CoA <=> Acetoacetyl-CoA. 2 Acetyl-CoA <=> CoA + Acetoacetyl-CoA (R00238, EC 2.3.1.9). Catalysed by acetyl-CoA C-acetyltransferase: YBT1518_19895, YBT1518_22295, YBT1518_30060.
  1-Hydroxy-2-methyl-2-butenyl 4-diphosphate => Dimethylallyl diphosphate. Dimethylallyl diphosphate + 2 Oxidized ferredoxin + H2O <=> 1-Hydroxy-2-methyl-2-butenyl 4-diphosphate + 2 Reduced ferredoxin + 2 H+ (R08210, EC 1.17.7.4). Catalysed by 4-hydroxy-3-methylbut-2-en-1-yl diphosphate reductase: ispH.
  trans,trans-Farnesyl diphosphate => di-trans,poly-cis-Undecaprenyl diphosphate. trans,trans-Farnesyl diphosphate + 8 Isopentenyl diphosphate <=> di-trans,poly-cis-Undecaprenyl diphosphate + 8 Diphosphate (R06447, EC 2.5.1.31). Catalysed by undecaprenyl diphosphate synthase: YBT1518_20965.
  trans,trans-Farnesyl diphosphate => all-trans-Heptaprenyl diphosphate. trans,trans-Farnesyl diphosphate + 4 Isopentenyl diphosphate <=> all-trans-Heptaprenyl diphosphate + 4 Diphosphate (R09247, EC 2.5.1.30). Catalysed by heptaprenyl diphosphate synthase component 1: YBT1518_08590; heptaprenyl diphosphate synthase component 2: YBT1518_08600.

## Compounds on the reference map, across all species
Pyruvate; Acetyl-CoA; D-Glyceraldehyde 3-phosphate; Isopentenyl diphosphate; Dimethylallyl diphosphate; Acetoacetyl-CoA; Geranyl diphosphate; Geranylgeranyl diphosphate; (S)-3-Hydroxy-3-methylglutaryl-CoA; (R)-Mevalonate; trans,trans-Farnesyl diphosphate; (R)-5-Phosphomevalonate; (2E,6E)-Farnesol; (R)-5-Diphosphomevalonate; all-trans-Hexaprenyl diphosphate; cis-1,4-Polyisoprene; 2-trans,6-trans-Farnesal; all-trans-Nonaprenyl diphosphate; all-trans-Octaprenyl diphosphate; all-trans-Heptaprenyl diphosphate; Protein C-terminal S-farnesyl-L-cysteine; di-trans,poly-cis-Undecaprenyl diphosphate; Protein C-terminal S-farnesyl-L-cysteine methyl ester; Phytyl diphosphate; ditrans,polycis-Polyprenyl diphosphate; Polyprenol; 2-C-Methyl-D-erythritol 4-phosphate; 4-(Cytidine 5'-diphospho)-2-C-methyl-D-erythritol; 2-Phospho-4-(cytidine 5'-diphospho)-2-C-methyl-D-erythritol; 1-Deoxy-D-xylulose 5-phosphate; 2-C-Methyl-D-erythritol 2,4-cyclodiphosphate; 1-Hydroxy-2-methyl-2-butenyl 4-diphosphate; Isoprene; 2-cis,6-trans-Farnesyl diphosphate; all-trans-Decaprenyl diphosphate; trans,octacis-Decaprenyl diphosphate; Farnesylcysteine; 2-cis,6-cis-Farnesyl diphosphate; tritrans,heptacis-Undecaprenyl diphosphate; trans,polycis-Polyprenyl diphosphate; S-Farnesyl protein; trans,trans-Farnesyl phosphate; Isopentenyl phosphate; (R)-Mevalonate 3-phosphate; (R)-Mevalonate 3,5-bisphosphate; trans-Anhydromevalonate 5-phosphate

## Modules complete in this genome
  C10-C20 isoprenoid biosynthesis, bacteria (M00364)
  C5 isoprenoid biosynthesis, non-mevalonate pathway (M00096)

## Related pathways
  Glycolysis / Gluconeogenesis; Ubiquinone and other terpenoid-quinone biosynthesis; Cysteine and methionine metabolism
